# Glutathione metabolism - Salmonella enterica subsp. enterica serovar Newport SL254
KEGG pathway see00480
Organism: Salmonella enterica subsp. enterica serovar Newport SL254 (Prokaryotes > Bacteria > Enterobacteria > Salmonella)
Derived from the reference map by orthology, which does not show that the pathway is active here.
Class: Metabolism > Metabolism of other amino acids

[Reactions]
5-Oxoproline => L-Glutamate. ATP + 5-Oxoproline + 2 H2O <=> ADP + Orthophosphate + L-Glutamate (R00251, EC 3.5.2.9). Catalysed by 5-oxoprolinase (ATP-hydrolysing) subunit A: SNSL254_A0774; 5-oxoprolinase (ATP-hydrolysing) subunit B: SNSL254_A0772; 5-oxoprolinase (ATP-hydrolysing) subunit C: SNSL254_A0773.
Glutathione => Cys-Gly + L-Glutamate. Glutathione + H2O <=> Cys-Gly + L-Glutamate (R00494, EC 3.4.19.13). Catalysed by gamma-glutamyltranspeptidase / glutathione hydrolase: ggt (SNSL254_A3820).
Glutathione + L-Amino acid => (5-L-Glutamyl)-L-amino acid + Cys-Gly. Glutathione + L-Amino acid <=> Cys-Gly + (5-L-Glutamyl)-L-amino acid (R01262, EC 2.3.2.2). Catalysed by gamma-glutamyltranspeptidase / glutathione hydrolase: ggt.
R-S-Glutathione => R-S-Cysteinylglycine + L-Glutamate. R-S-Glutathione + H2O <=> R-S-Cysteinylglycine + L-Glutamate (R03916, EC 2.3.2.2). Catalysed by gamma-glutamyltranspeptidase / glutathione hydrolase: ggt.

[Modules complete in this genome]
Glutathione biosynthesis, glutamate => glutathione (M00118)
